Aliivibrio_salmonicida_A_A32_bc76_testmultiplegenomes (TheMEMOLab/SalmonMicrobialGenomeAtlas_SMGA): Galactose metabolism
Organism: Aliivibrio salmonicida
7 reactions and 11 genes.
The model file names no subsystems; reactions are grouped by the subsystem or pathway that their identifiers have in BiGG, VMH, KEGG or MetaCyc, so a group may be only a fragment of its pathway.

reaction | equation | compartment | EC | gene rule | PMID
UDP glucose 4 epimerase | UDPglucose <-> UDPgalactose | cytosol | 5.1.3.2 | Aliivibrio_salmonicida_A_A32_bc76__testmultiplegenomes.RAST.CDS.168 or Aliivibrio_salmonicida_A_A32_bc76__testmultiplegenomes.RAST.CDS.2963 | -
UDP glucose alpha D galactose 1 phosphate uridylyltransferase | UDPglucose + Alpha-D-Galactose 1-phosphate <-> D-Glucose 1-phosphate + UDPgalactose | cytosol | 2.7.7.12 | Aliivibrio_salmonicida_A_A32_bc76__testmultiplegenomes.RAST.CDS.2964 | -
ATP D galactose 1 phosphotransferase | ATP + D-Galactose -> H+ + ADP + Alpha-D-Galactose 1-phosphate | cytosol | 2.7.1.6 | Aliivibrio_salmonicida_A_A32_bc76__testmultiplegenomes.RAST.CDS.2965 | -
UTP alpha D galactose 1 phosphate uridylyltransferase | UTP + Alpha-D-Galactose 1-phosphate -> Diphosphate + UDPgalactose | cytosol | 2.7.7.10 | Aliivibrio_salmonicida_A_A32_bc76__testmultiplegenomes.RAST.CDS.2964 | -
ATP D tagatose 6 phosphate 1 phosphotransferase | ATP + D-Tagatose 6-phosphate <-> H+ + ADP + D-Tagatose 1,6-biphosphate | cytosol | 2.7.1.11, 2.7.1.144, 2.7.1.56 | Aliivibrio_salmonicida_A_A32_bc76__testmultiplegenomes.RAST.CDS.2609 | -
N acetyl D galactosamine 6 phosphate amidohydrolase | H2O + N Acetyl D galactosamine 6 phosphate C8H16NO9P <-> Acetate + D Galactosamine 6 phosphate C6H14NO8P | cytosol | 3.5.1.25 | Aliivibrio_salmonicida_A_A32_bc76__testmultiplegenomes.RAST.CDS.812 or Aliivibrio_salmonicida_A_A32_bc76__testmultiplegenomes.RAST.CDS.656 or Aliivibrio_salmonicida_A_A32_bc76__testmultiplegenomes.RAST.CDS.655 | -
Protein Npai phosphohistidine sugar Npai phosphotransferase | nprsphis + Galactitol <-> Galactitol 1-phosphate + phis | cytosol | 2.7.1.69 | Aliivibrio_salmonicida_A_A32_bc76__testmultiplegenomes.RAST.CDS.3056 or (Aliivibrio_salmonicida_A_A32_bc76__testmultiplegenomes.RAST.CDS.3570 or Aliivibrio_salmonicida_A_A32_bc76__testmultiplegenomes.RAST.CDS.2847) | -